Xylene degradation in Agrobacterium vitis (strain S4 / ATCC BAA-846)
Subsystem of Path2Models BMID000000141684, a genome-scale metabolic model of Agrobacterium vitis (strain S4 / ATCC BAA-846). It holds 6 reactions and 14 genes.
The model assigns no subsystems; reactions are grouped by the KEGG pathway of their KEGG reaction, so a group may be only a fragment of its pathway. Arrows are two-way because the pipeline did not curate directions.

reaction | equation | compartment | EC | gene rule | PMID
R05247 | H(+) + NADH(2-) + dioxygen + p-cumate ⇌ cis-5,6-dihydroxy-4-isopropylcyclohexa-1,3-dienecarboxylate + NAD(+) | intracellular | 1.13.11.-, 1.14.12.- | Avi_1426 or Avi_7682 | -
acetaldehyde:NAD+ oxidoreductase (CoA-acetylating) | H(+) + NADH(2-) + acetyl-CoA(4-) ⇌ CoA + acetaldehyde + NAD(+) | intracellular | 1.2.1.10 | MetaCyc_GH2Y_5056_MONOMER or MetaCyc_GH2Y_4592_MONOMER or MetaCyc_GH2Y_3499_MONOMER or MetaCyc_GH2Y_3673_MONOMER or MetaCyc_GH2Y_3871_MONOMER or MetaCyc_GH2Y_3909_MONOMER or MetaCyc_GH2Y_4223_MONOMER or MetaCyc_GH2Y_2378_MONOMER or MetaCyc_GH2Y_2666_MONOMER | -
4-hydroxy-2-oxopentanoate pyruvate-lyase (acetaldehyde-forming) | pyruvate + acetaldehyde ⇌ 4-hydroxy-2-oxopentanoate | intracellular | 4.1.3.39 | MetaCyc_GH2Y_2668_MONOMER | -
R02601 | H2O + 2-Hydroxy-2,4-pentadienoate ⇌ 4-hydroxy-2-oxopentanoate | intracellular | 4.2.1.-, 4.2.1.80 | MetaCyc_GH2Y_3679_MONOMER or MetaCyc_GH2Y_3720_MONOMER | -
R05297 | 2-Hydroxy-cis-hex-2,4-dienoate + H2O ⇌ 4-hydroxy-2-oxohexanoate | intracellular | 4.2.1.132, 4.2.1.80 | - | -
R05298 | pyruvate + propanal ⇌ 4-hydroxy-2-oxohexanoate | intracellular | 4.1.3.-, 4.1.3.39 | - | -

Genes: Avi_1426, Avi_7682, MetaCyc_GH2Y_3679_MONOMER, MetaCyc_GH2Y_3720_MONOMER, MetaCyc_GH2Y_2668_MONOMER, MetaCyc_GH2Y_5056_MONOMER, MetaCyc_GH2Y_4592_MONOMER, MetaCyc_GH2Y_3499_MONOMER, MetaCyc_GH2Y_3673_MONOMER, MetaCyc_GH2Y_3871_MONOMER, MetaCyc_GH2Y_3909_MONOMER, MetaCyc_GH2Y_4223_MONOMER, MetaCyc_GH2Y_2378_MONOMER, MetaCyc_GH2Y_2666_MONOMER